One subsystem of Gut microbiome atlas model msp_0337, a genome-scale metabolic model of [Eubacterium] sp. 38 16 & CAG:146 (metagenomic species pangenome msp_0337): 5 reactions.
The model file names no subsystems; reactions are grouped by the subsystem or pathway that their identifiers have in BiGG, VMH, KEGG or MetaCyc, so a group may be only a fragment of its pathway.

1. 3'-Phospho-5'-adenylyl sulfate 3'(2')-phosphohydrolase, EC 3.1.3.7
   H2O + 3-phosphoadenylylsulfate -> Phosphate + H+ + APS  (cytosol)

2. AMP,sulfite:(FAD) oxidoreductase, EC 1.8.99.2
   APS + FADH2 -> FAD + AMP + Sulfite  (cytosol)

3. hydrogen-sulfide:NADP+ oxidoreductase, EC 1.8.1.2, 1.8.2.2
   3 NADPH + 4 H+ + Sulfite -> 3 H2O + 3 NADP + H2S  (cytosol)

4. Hydrogen-sulfide:ferredoxin oxidoreductase, EC 1.8.7.1
   6 H+ + Sulfite + 6 Reducedferredoxin -> 3 H2O + H2S + 6 Oxidizedferredoxin  (cytosol)

5. Sulfur:oxygen oxidoreductase, EC 1.13.11.18
   H2O + O2 + S -> H+ + Sulfite  (cytosol)

Subsystem: Sulfur metabolism